Exchange/demand reaction in an organism that the file does not name (part 1 of 2)
Subsystem of OptFlux repository model recon2, a genome-scale metabolic model of an organism that the file does not name. It holds 703 reactions.

- Estradiol c [extracellular space] <=> estradiol [Golgi apparatus]. estradiol exchange, no gene assigned.
- Omeprazole c [extracellular space] <=> omeprazole [Golgi apparatus]. omeprazole exchange, no gene assigned.
- Debrisoquine c [extracellular space] <=> debrisoquine [Golgi apparatus]. debrisoquine exchange, no gene assigned.
- Tolbutamide c [extracellular space] <=> tolbutamide [Golgi apparatus]. tolbutamide exchange, no gene assigned.
- All-trans-Retinol [extracellular space] <=> retinol [Golgi apparatus]. Retinol exchange, no gene assigned.
- Nifedipine c [extracellular space] <=> nifedipine [Golgi apparatus]. nifedipine exchange, no gene assigned.
- Acetone [extracellular space] <=> acetone [Golgi apparatus]. Acetone exchange, no gene assigned.
- 2 H+ + ATP(4-) + H2O => ADP + phosphate in the cytoplasm. DM atp(c), no gene assigned.
- Ebastine c [extracellular space] <=> ebastine [Golgi apparatus]. ebastine exchange, no gene assigned.
- Coumarin; 2H-1-Benzopyran-2-one [extracellular space] <=> coumarin [Golgi apparatus]. coumarin exchange, no gene assigned.
- Antitrypsin + 209 ATP(4-) + 209 H2O => 27 L-phenylalanine + 209 phosphate + 6 L-tyrosine + 24 glycine + 26 L-alanine + 32 L-glutamate(1-) + 34 L-lysinium(1+) + 19 L-proline + 24 L-aspartate(1-) + 25 L-serine + 51 L-leucine + 7 L-argininium(1+) + 30 L-threonine + 3 L-tryptophan + 19 L-asparagine + 209 ADP(3-) + 20 L-isoleucine + 3 L-cysteine + 27 L-valine + 18 L-glutamine + 10 L-methionine + 13 L-histidine in the lysosome. Protein degradation, no gene assigned.
- 304 ATP(4-) + 304 H2O + Albumin => 35 L-phenylalanine + 304 phosphate + 19 L-tyrosine + 13 glycine + 63 L-alanine + 62 L-glutamate(1-) + 60 L-lysinium(1+) + 24 L-proline + 36 L-aspartate(1-) + 28 L-serine + 64 L-leucine + 27 L-argininium(1+) + 29 L-threonine + 2 L-tryptophan + 17 L-asparagine + 304 ADP(3-) + 9 L-isoleucine + 35 L-cysteine + 43 L-valine + 20 L-glutamine + 7 L-methionine + 16 L-histidine in the lysosome. Protein degradation, no gene assigned.
- 211 ATP(4-) + 211 H2O + Antichymotrypsin => 25 L-phenylalanine + 211 phosphate + 9 L-tyrosine + 16 glycine + 34 L-alanine + 29 L-glutamate(1-) + 26 L-lysinium(1+) + 16 L-proline + 25 L-aspartate(1-) + 30 L-serine + 59 L-leucine + 16 L-argininium(1+) + 29 L-threonine + 3 L-tryptophan + 19 L-asparagine + 211 ADP(3-) + 20 L-isoleucine + 3 L-cysteine + 24 L-valine + 17 L-glutamine + 14 L-methionine + 9 L-histidine in the lysosome. Protein degradation, no gene assigned.
- 1337 ATP(4-) + 1337 H2O + Fibrinogen => 98 L-phenylalanine + 1337 phosphate + 98 L-tyrosine + 262 glycine + 134 L-alanine + 186 L-glutamate(1-) + 154 L-lysinium(1+) + 114 L-proline + 176 L-aspartate(1-) + 278 L-serine + 166 L-leucine + 134 L-argininium(1+) + 182 L-threonine + 60 L-tryptophan + 138 L-asparagine + 1337 ADP(3-) + 104 L-isoleucine + 48 L-cysteine + 122 L-valine + 110 L-glutamine + 48 L-methionine + 62 L-histidine in the lysosome. Protein degradation, no gene assigned.
- ApoE + 158 ATP(4-) + 158 H2O => 4 L-phenylalanine + 158 phosphate + 4 L-tyrosine + 18 glycine + 39 L-alanine + 40 L-glutamate(1-) + 13 L-lysinium(1+) + 8 L-proline + 11 L-aspartate(1-) + 14 L-serine + 41 L-leucine + 34 L-argininium(1+) + 12 L-threonine + 8 L-tryptophan + L-asparagine + 158 ADP(3-) + 2 L-isoleucine + 2 L-cysteine + 24 L-valine + 32 L-glutamine + 8 L-methionine + 2 L-histidine in the lysosome. Protein degradation, no gene assigned.
- 2280 ATP(4-) + 2280 H2O + ApoB100 => 224 L-phenylalanine + 2280 phosphate + 151 L-tyrosine + 207 glycine + 275 L-alanine + 298 L-glutamate(1-) + 357 L-lysinium(1+) + 171 L-proline + 233 L-aspartate(1-) + 392 L-serine + 533 L-leucine + 150 L-argininium(1+) + 300 L-threonine + 37 L-tryptophan + 247 L-asparagine + 2280 ADP(3-) + 285 L-isoleucine + 25 L-cysteine + 252 L-valine + 230 L-glutamine + 79 L-methionine + 115 L-histidine in the lysosome. Protein degradation, no gene assigned.
- ApoA1 + 133 ATP(4-) + 133 H2O => 8 L-phenylalanine + 133 phosphate + 7 L-tyrosine + 11 glycine + 23 L-alanine + 30 L-glutamate(1-) + 22 L-lysinium(1+) + 10 L-proline + 16 L-aspartate(1-) + 16 L-serine + 17 L-argininium(1+) + 41 L-leucine + 12 L-threonine + 5 L-tryptophan + 5 L-asparagine + 133 ADP(3-) + 15 L-valine + 19 L-glutamine + 4 L-methionine + 6 L-histidine in the lysosome. Protein degradation, no gene assigned.
- 203 ATP(4-) + Haptoglobin + 203 H2O => 8 L-phenylalanine + 203 phosphate + 21 L-tyrosine + 31 glycine + 30 L-alanine + 25 L-glutamate(1-) + 35 L-lysinium(1+) + 21 L-proline + 25 L-aspartate(1-) + 18 L-serine + 31 L-leucine + 9 L-argininium(1+) + 22 L-threonine + 8 L-tryptophan + 21 L-asparagine + 203 ADP(3-) + 18 L-isoleucine + 12 L-cysteine + 36 L-valine + 17 L-glutamine + 5 L-methionine + 13 L-histidine in the lysosome. Protein degradation, no gene assigned.
- 405 ATP(4-) + 405 H2O + Plasminogen => 21 L-phenylalanine + 405 phosphate + 30 L-tyrosine + 62 glycine + 37 L-alanine + 56 L-glutamate(1-) + 49 L-lysinium(1+) + 69 L-proline + 36 L-aspartate(1-) + 56 L-serine + 48 L-leucine + 42 L-argininium(1+) + 61 L-threonine + 19 L-tryptophan + 40 L-asparagine + 405 ADP(3-) + 22 L-isoleucine + 48 L-cysteine + 48 L-valine + 31 L-glutamine + 11 L-methionine + 24 L-histidine in the lysosome. Protein degradation, no gene assigned.
- Prothrombin + 311 ATP(4-) + 311 H2O => 21 L-phenylalanine + 311 phosphate + 21 L-tyrosine + 49 glycine + 42 L-alanine + 51 L-glutamate(1-) + 29 L-lysinium(1+) + 33 L-proline + 35 L-aspartate(1-) + 38 L-serine + 51 L-leucine + 44 L-argininium(1+) + 36 L-threonine + 14 L-tryptophan + 25 L-asparagine + 311 ADP(3-) + 22 L-isoleucine + 26 L-cysteine + 37 L-valine + 26 L-glutamine + 9 L-methionine + 13 L-histidine in the lysosome. Protein degradation, no gene assigned.
- 349 ATP(4-) + 349 H2O + ApoTransferin => 28 L-phenylalanine + 349 phosphate + 26 L-tyrosine + 52 glycine + 61 L-alanine + 42 L-glutamate(1-) + 58 L-lysinium(1+) + 32 L-proline + 45 L-aspartate(1-) + 41 L-serine + 65 L-leucine + 27 L-argininium(1+) + 30 L-threonine + 8 L-tryptophan + 34 L-asparagine + 349 ADP(3-) + 15 L-isoleucine + 40 L-cysteine + 48 L-valine + 17 L-glutamine + 10 L-methionine + 19 L-histidine in the lysosome. Protein degradation, no gene assigned.
- M3Gacpail Prot Heparan Sulfate [endoplasmic reticulum] => m3gacpail_prot_hs_r [Golgi apparatus]. DM m(em)3gacpail prot hs(r), no gene assigned.
- 5 Glycine + 8 L-alanine + 3 L-methionine + 5 L-cysteine + 5 L-glutamine + 12 L-lysinium(1+) + 420 H2O + 7 L-aspartate(1-) + 3 L-asparagine + 6 L-leucine + 420 ATP(4-) + 4 L-isoleucine + 11 L-valine + 3 L-proline + L-histidine + L-tryptophan + 9 L-phenylalanine + 4 L-threonine + 7 L-serine + L-tyrosine + 10 L-glutamate(1-) => 315 ADP + 105 AMP + 105 Diphosphate + 315 phosphate + Reduced thioredoxin in the cytoplasm. ADF Protein assembly, no gene assigned.
- 10 Glycine + 11 L-alanine + 4 L-methionine + 3 L-cysteine + 10 L-glutamine + 9 L-argininium(1+) + 11 L-lysinium(1+) + 664 H2O + 12 L-aspartate(1-) + 4 L-asparagine + 15 L-leucine + 664 ATP(4-) + 9 L-isoleucine + 17 L-valine + 12 L-proline + 3 L-histidine + 2 L-tryptophan + 6 L-phenylalanine + 12 L-threonine + 8 L-serine + 2 L-tyrosine + 6 L-glutamate(1-) => 498 ADP + 166 AMP + 166 Diphosphate + 498 phosphate + Reduced thioredoxin in the cytoplasm. MTRX Protein assembly, no gene assigned.
- 11 Glycine + 23 L-alanine + 4 L-methionine + 19 L-glutamine + 17 L-argininium(1+) + 22 L-lysinium(1+) + 1068 H2O + 16 L-aspartate(1-) + 5 L-asparagine + 41 L-leucine + 1068 ATP(4-) + 15 L-valine + 10 L-proline + 6 L-histidine + 5 L-tryptophan + 8 L-phenylalanine + 12 L-threonine + 16 L-serine + 7 L-tyrosine + 30 L-glutamate(1-) => 801 ADP + 267 AMP + 267 Diphosphate + 801 phosphate + ApoA1 in the cytoplasm. Apo-AI Protein assembly, no gene assigned.
- 133 ATP(4-) + 133 H2O + ApoA1 => 133 ADP + 11 Glycine + 23 L-alanine + 4 L-methionine + 19 L-glutamine + 17 L-argininium(1+) + 22 L-lysinium(1+) + 16 L-aspartate(1-) + 5 L-asparagine + 41 L-leucine + 15 L-valine + 10 L-proline + 6 L-histidine + 133 phosphate + 5 L-tryptophan + 8 L-phenylalanine + 12 L-threonine + 16 L-serine + 7 L-tyrosine + 30 L-glutamate(1-) in the cytoplasm. Protein degradation, no gene assigned.
- 18 Glycine + 39 L-alanine + 8 L-methionine + 2 L-cysteine + 32 L-glutamine + 34 L-argininium(1+) + 13 L-lysinium(1+) + 1268 H2O + 11 L-aspartate(1-) + L-asparagine + 41 L-leucine + 1268 ATP(4-) + 2 L-isoleucine + 24 L-valine + 8 L-proline + 2 L-histidine + 8 L-tryptophan + 4 L-phenylalanine + 12 L-threonine + 14 L-serine + 4 L-tyrosine + 40 L-glutamate(1-) => 951 ADP + 317 AMP + 317 Diphosphate + 951 phosphate + ApoE in the cytoplasm. Apo-E Protein assembly, no gene assigned.
- 158 ATP(4-) + ApoE + 158 H2O => 158 ADP + 18 Glycine + 39 L-alanine + 8 L-methionine + 2 L-cysteine + 32 L-glutamine + 34 L-argininium(1+) + 13 L-lysinium(1+) + 11 L-aspartate(1-) + L-asparagine + 41 L-leucine + 2 L-isoleucine + 24 L-valine + 8 L-proline + 2 L-histidine + 158 phosphate + 8 L-tryptophan + 4 L-phenylalanine + 12 L-threonine + 14 L-serine + 4 L-tyrosine + 40 L-glutamate(1-) in the cytoplasm. Protein degradation, no gene assigned.
- 62 Glycine + 37 L-alanine + 11 L-methionine + 48 L-cysteine + 31 L-glutamine + 42 L-argininium(1+) + 49 L-lysinium(1+) + 3240 H2O + 36 L-aspartate(1-) + 40 L-asparagine + 48 L-leucine + 3240 ATP(4-) + 22 L-isoleucine + 48 L-valine + 69 L-proline + 24 L-histidine + 19 L-tryptophan + 21 L-phenylalanine + 61 L-threonine + 56 L-serine + 30 L-tyrosine + 56 L-glutamate(1-) => 2430 ADP + 810 AMP + 810 Diphosphate + Plasminogen + 2430 phosphate in the cytoplasm. Plasminogen Protein assembly, no gene assigned.
- 405 ATP(4-) + Plasminogen + 405 H2O => 405 ADP + 62 Glycine + 37 L-alanine + 11 L-methionine + 48 L-cysteine + 31 L-glutamine + 42 L-argininium(1+) + 49 L-lysinium(1+) + 36 L-aspartate(1-) + 40 L-asparagine + 48 L-leucine + 22 L-isoleucine + 48 L-valine + 69 L-proline + 24 L-histidine + 405 phosphate + 19 L-tryptophan + 21 L-phenylalanine + 61 L-threonine + 56 L-serine + 30 L-tyrosine + 56 L-glutamate(1-) in the cytoplasm. Protein degradation, no gene assigned.
- 49 Glycine + 42 L-alanine + 9 L-methionine + 26 L-cysteine + 26 L-glutamine + 44 L-argininium(1+) + 29 L-lysinium(1+) + 2488 H2O + 35 L-aspartate(1-) + 25 L-asparagine + 51 L-leucine + 2488 ATP(4-) + 22 L-isoleucine + 37 L-valine + 33 L-proline + 13 L-histidine + 14 L-tryptophan + 21 L-phenylalanine + 36 L-threonine + 38 L-serine + 21 L-tyrosine + 51 L-glutamate(1-) => 1866 ADP + 622 AMP + 622 Diphosphate + 1866 phosphate + Prothrombin in the cytoplasm. Prothrombin Protein assembly, no gene assigned.
- 311 ATP(4-) + Prothrombin + 311 H2O => 311 ADP + 49 Glycine + 42 L-alanine + 9 L-methionine + 26 L-cysteine + 26 L-glutamine + 44 L-argininium(1+) + 29 L-lysinium(1+) + 35 L-aspartate(1-) + 25 L-asparagine + 51 L-leucine + 22 L-isoleucine + 37 L-valine + 33 L-proline + 13 L-histidine + 311 phosphate + 14 L-tryptophan + 21 L-phenylalanine + 36 L-threonine + 38 L-serine + 21 L-tyrosine + 51 L-glutamate(1-) in the cytoplasm. Protein degradation, no gene assigned.
- 52 Glycine + 61 L-alanine + 10 L-methionine + 40 L-cysteine + 17 L-glutamine + 27 L-argininium(1+) + 58 L-lysinium(1+) + 2792 H2O + 45 L-aspartate(1-) + 34 L-asparagine + 65 L-leucine + 2792 ATP(4-) + 15 L-isoleucine + 48 L-valine + 32 L-proline + 19 L-histidine + 8 L-tryptophan + 28 L-phenylalanine + 30 L-threonine + 41 L-serine + 26 L-tyrosine + 42 L-glutamate(1-) => 2094 ADP + 698 AMP + 698 Diphosphate + 2094 phosphate + ApoTransferin in the cytoplasm. T9 Protein assembly, no gene assigned.
- 349 ATP(4-) + ApoTransferin + 349 H2O => 349 ADP + 52 Glycine + 61 L-alanine + 10 L-methionine + 40 L-cysteine + 17 L-glutamine + 27 L-argininium(1+) + 58 L-lysinium(1+) + 45 L-aspartate(1-) + 34 L-asparagine + 65 L-leucine + 15 L-isoleucine + 48 L-valine + 32 L-proline + 19 L-histidine + 349 phosphate + 8 L-tryptophan + 28 L-phenylalanine + 30 L-threonine + 41 L-serine + 26 L-tyrosine + 42 L-glutamate(1-) in the cytoplasm. Protein degradation, no gene assigned.
- 3 Glycine + 15 L-alanine + 3 L-methionine + 6 L-glutamine + 4 L-argininium(1+) + 6 L-lysinium(1+) + 396 H2O + 7 L-aspartate(1-) + 11 L-leucine + 396 ATP(4-) + 9 L-valine + 3 L-proline + L-histidine + 3 L-tryptophan + 4 L-phenylalanine + 5 L-threonine + 12 L-serine + 2 L-tyrosine + 5 L-glutamate(1-) => 297 ADP + 99 AMP + 99 Diphosphate + 297 phosphate + ApoC3 in the cytoplasm. Apo-CIII Protein assembly, no gene assigned.
- 49 ATP(4-) + ApoC3 + 49 H2O => 49 ADP + 3 Glycine + 15 L-alanine + 3 L-methionine + 6 L-glutamine + 4 L-argininium(1+) + 6 L-lysinium(1+) + 7 L-aspartate(1-) + 11 L-leucine + 9 L-valine + 3 L-proline + L-histidine + 49 phosphate + 3 L-tryptophan + 4 L-phenylalanine + 5 L-threonine + 12 L-serine + 2 L-tyrosine + 5 L-glutamate(1-) in the cytoplasm. Protein degradation, no gene assigned.
- 262 Glycine + 134 L-alanine + 48 L-methionine + 48 L-cysteine + 110 L-glutamine + 134 L-argininium(1+) + 154 L-lysinium(1+) + 10696 H2O + 176 L-aspartate(1-) + 138 L-asparagine + 166 L-leucine + 10696 ATP(4-) + 104 L-isoleucine + 122 L-valine + 114 L-proline + 62 L-histidine + 60 L-tryptophan + 98 L-phenylalanine + 182 L-threonine + 278 L-serine + 98 L-tyrosine + 186 L-glutamate(1-) => 8022 ADP + Fibrinogen + 2674 AMP + 2674 Diphosphate + 8022 phosphate in the cytoplasm. Fibrinogen alpha chain Protein assembly, no gene assigned.
- Fibrinogen + 1337 ATP(4-) + 1337 H2O => 1337 ADP + 262 Glycine + 134 L-alanine + 48 L-methionine + 48 L-cysteine + 110 L-glutamine + 134 L-argininium(1+) + 154 L-lysinium(1+) + 176 L-aspartate(1-) + 138 L-asparagine + 166 L-leucine + 104 L-isoleucine + 122 L-valine + 114 L-proline + 62 L-histidine + 1337 phosphate + 60 L-tryptophan + 98 L-phenylalanine + 182 L-threonine + 278 L-serine + 98 L-tyrosine + 186 L-glutamate(1-) in the cytoplasm. Protein degradation, no gene assigned.
- 31 Glycine + 30 L-alanine + 5 L-methionine + 12 L-cysteine + 17 L-glutamine + 9 L-argininium(1+) + 35 L-lysinium(1+) + 1624 H2O + 25 L-aspartate(1-) + 21 L-asparagine + 31 L-leucine + 1624 ATP(4-) + 18 L-isoleucine + 36 L-valine + 21 L-proline + 13 L-histidine + 8 L-tryptophan + 8 L-phenylalanine + 22 L-threonine + 18 L-serine + 21 L-tyrosine + 25 L-glutamate(1-) => 1218 ADP + 406 AMP + 406 Diphosphate + 1218 phosphate + Haptoglobin in the cytoplasm. Haptoglobin Protein assembly, no gene assigned.
- 203 ATP(4-) + 203 H2O + Haptoglobin => 203 ADP + 31 Glycine + 30 L-alanine + 5 L-methionine + 12 L-cysteine + 17 L-glutamine + 9 L-argininium(1+) + 35 L-lysinium(1+) + 25 L-aspartate(1-) + 21 L-asparagine + 31 L-leucine + 18 L-isoleucine + 36 L-valine + 21 L-proline + 13 L-histidine + 203 phosphate + 8 L-tryptophan + 8 L-phenylalanine + 22 L-threonine + 18 L-serine + 21 L-tyrosine + 25 L-glutamate(1-) in the cytoplasm. Protein degradation, no gene assigned.
- 16 Glycine + 34 L-alanine + 14 L-methionine + 3 L-cysteine + 17 L-glutamine + 16 L-argininium(1+) + 26 L-lysinium(1+) + 1692 H2O + 25 L-aspartate(1-) + 19 L-asparagine + 59 L-leucine + 1692 ATP(4-) + 20 L-isoleucine + 24 L-valine + 16 L-proline + 9 L-histidine + 3 L-tryptophan + 25 L-phenylalanine + 29 L-threonine + 30 L-serine + 9 L-tyrosine + 29 L-glutamate(1-) => 1269 ADP + 423 AMP + 423 Diphosphate + Antichymotrypsin + 1269 phosphate in the cytoplasm. serpin peptidase inhibitor, clade A (alpha-1 antiproteinase, antitrypsin), member 3  Protein assembly, no gene assigned.
- 211 ATP(4-) + Antichymotrypsin + 211 H2O => 211 ADP + 16 Glycine + 34 L-alanine + 14 L-methionine + 3 L-cysteine + 17 L-glutamine + 16 L-argininium(1+) + 26 L-lysinium(1+) + 25 L-aspartate(1-) + 19 L-asparagine + 59 L-leucine + 20 L-isoleucine + 24 L-valine + 16 L-proline + 9 L-histidine + 211 phosphate + 3 L-tryptophan + 25 L-phenylalanine + 29 L-threonine + 30 L-serine + 9 L-tyrosine + 29 L-glutamate(1-) in the cytoplasm. Protein degradation, no gene assigned.
- 24 Glycine + 26 L-alanine + 10 L-methionine + 3 L-cysteine + 18 L-glutamine + 7 L-argininium(1+) + 34 L-lysinium(1+) + 1672 H2O + 24 L-aspartate(1-) + 19 L-asparagine + 51 L-leucine + 1672 ATP(4-) + 20 L-isoleucine + 27 L-valine + 19 L-proline + 13 L-histidine + 3 L-tryptophan + 27 L-phenylalanine + 30 L-threonine + 25 L-serine + 6 L-tyrosine + 32 L-glutamate(1-) => 1254 ADP + 418 AMP + 418 Diphosphate + 1254 phosphate + Antitrypsin in the cytoplasm. serpin peptidase inhibitor, clade A (alpha-1 antiproteinase, antitrypsin), member 1  Protein assembly, no gene assigned.
- 209 ATP(4-) + Antitrypsin + 209 H2O => 209 ADP + 24 Glycine + 26 L-alanine + 10 L-methionine + 3 L-cysteine + 18 L-glutamine + 7 L-argininium(1+) + 34 L-lysinium(1+) + 24 L-aspartate(1-) + 19 L-asparagine + 51 L-leucine + 20 L-isoleucine + 27 L-valine + 19 L-proline + 13 L-histidine + 209 phosphate + 3 L-tryptophan + 27 L-phenylalanine + 30 L-threonine + 25 L-serine + 6 L-tyrosine + 32 L-glutamate(1-) in the cytoplasm. Protein degradation, no gene assigned.
- 13 Glycine + 63 L-alanine + 7 L-methionine + 35 L-cysteine + 20 L-glutamine + 27 L-argininium(1+) + 60 L-lysinium(1+) + 2436 H2O + 36 L-aspartate(1-) + 17 L-asparagine + 64 L-leucine + 2436 ATP(4-) + 9 L-isoleucine + 43 L-valine + 24 L-proline + 16 L-histidine + 2 L-tryptophan + 35 L-phenylalanine + 29 L-threonine + 28 L-serine + 19 L-tyrosine + 62 L-glutamate(1-) => 1827 ADP + Albumin + 609 AMP + 609 Diphosphate + 1827 phosphate in the cytoplasm. albumin  Protein assembly, no gene assigned.
- Albumin + 304 ATP(4-) + 304 H2O => 304 ADP + 13 Glycine + 63 L-alanine + 7 L-methionine + 35 L-cysteine + 20 L-glutamine + 27 L-argininium(1+) + 60 L-lysinium(1+) + 36 L-aspartate(1-) + 17 L-asparagine + 64 L-leucine + 9 L-isoleucine + 43 L-valine + 24 L-proline + 16 L-histidine + 304 phosphate + 2 L-tryptophan + 35 L-phenylalanine + 29 L-threonine + 28 L-serine + 19 L-tyrosine + 62 L-glutamate(1-) in the cytoplasm. Protein degradation, no gene assigned.
- 6 Glycine + 11 L-alanine + 5 L-methionine + 2 L-cysteine + 7 L-glutamine + 9 L-argininium(1+) + 4 L-lysinium(1+) + 496 H2O + 8 L-aspartate(1-) + L-asparagine + 20 L-leucine + 496 ATP(4-) + 4 L-isoleucine + 11 L-valine + 9 L-proline + L-histidine + 3 L-phenylalanine + 6 L-threonine + 8 L-serine + 4 L-tyrosine + 5 L-glutamate(1-) => 372 ADP + 124 AMP + 124 Diphosphate + Apo-ACP + 372 phosphate in the cytoplasm. NADH dehydrogenase (ubiquinone) 1, alpha/beta subcomplex, 1  Protein assembly, no gene assigned.
- 62 ATP(4-) + Apo-ACP + 62 H2O => 62 ADP + 6 Glycine + 11 L-alanine + 5 L-methionine + 2 L-cysteine + 7 L-glutamine + 9 L-argininium(1+) + 4 L-lysinium(1+) + 8 L-aspartate(1-) + L-asparagine + 20 L-leucine + 4 L-isoleucine + 11 L-valine + 9 L-proline + L-histidine + 62 phosphate + 3 L-phenylalanine + 6 L-threonine + 8 L-serine + 4 L-tyrosine + 5 L-glutamate(1-) in the cytoplasm. Protein degradation, no gene assigned.
- 207 Glycine + 275 L-alanine + 79 L-methionine + 25 L-cysteine + 230 L-glutamine + 150 L-argininium(1+) + 357 L-lysinium(1+) + 18244 H2O + 233 L-aspartate(1-) + 247 L-asparagine + 533 L-leucine + 18244 ATP(4-) + 285 L-isoleucine + 252 L-valine + 171 L-proline + 115 L-histidine + 37 L-tryptophan + 224 L-phenylalanine + 300 L-threonine + 392 L-serine + 151 L-tyrosine + 298 L-glutamate(1-) => 13683 ADP + 4561 AMP + 4561 Diphosphate + ApoB100 + 13683 phosphate in the cytoplasm. apolipoprotein B  Protein assembly, no gene assigned.
- 2280 ATP(4-) + ApoB100 + 2280 H2O => 2280 ADP + 207 Glycine + 275 L-alanine + 79 L-methionine + 25 L-cysteine + 230 L-glutamine + 150 L-argininium(1+) + 357 L-lysinium(1+) + 233 L-aspartate(1-) + 247 L-asparagine + 533 L-leucine + 285 L-isoleucine + 252 L-valine + 171 L-proline + 115 L-histidine + 2280 phosphate + 37 L-tryptophan + 224 L-phenylalanine + 300 L-threonine + 392 L-serine + 151 L-tyrosine + 298 L-glutamate(1-) in the cytoplasm. Protein degradation, no gene assigned.